De Novo Triacylglycerol Biosynthesis TG(a-21:0/22:0/17:0) (PW148007)

Organism: Mus musculus
Category: Metabolic
Propagated by homology from PW039094

Summary
A triglyceride (TG, triacylglycerol, TAG, or triacylglyceride) is an ester derived from glycerol and three fatty acids. Triglycerides are the main constituents of body fat in humans and other animals, as well as vegetable fat. They are also present in the blood to enable the bidirectional transference of adipose fat and blood glucose from the liver, and are a major component of human skin oils. (Wikipedia) De novo biosynthesis of triglycerides is also known as the phosphatidic acid pathway, and it is mainly associated with the liver and adipose tissue. All membrane-localized enzymes are coloured dark green in the image. First, dihydroxyacetone phosphate (or glycerone phosphate) from glycolysis is used by the cytosolic enzyme glycerol-3-phosphate dehydrogenase [NAD(+)] to synthesize sn-glycerol 3-phosphate. Second, the mitochondrial outer membrane enzyme glycerol-3-phosphate acyltransferase esterifies an acyl-group to the sn-1 position of sn-glycerol 3-phosphate to form 1-acyl-sn-glycerol 3-phosphate (lysophosphatidic acid or LPA). The next three steps are localized to the endoplasmic reticulum membrane. The enzyme 1-acyl-sn-glycerol-3-phosphate acyltransferase converts LPA into phosphatidic acid (1,2-diacyl-sn-glycerol 3-phosphate) by esterifying an acyl-group to the sn-2 position of the glycerol backbone. Next, magnesium-dependent phosphatidate phosphatase catalyzes the conversion of phosphatidic acid into diacylglycerol. Last, the enzyme diacylglycerol O-acyltransferase synthesizes triacylglycerol from diacylglycerol and a fatty acyl-CoA.

Reactions among these elements
1. Dihydroxyacetone phosphate + NADH => Glycerol 3-phosphate + NAD; enzyme: Glycerol-3-phosphate dehydrogenase [NAD(+)], cytoplasmic (Gpd1)
2. Anteisoheneicosanoyl-CoA + Glycerol 3-phosphate => Coenzyme A + LysoPA(a-21:0/0:0); enzyme: Glycerol-3-phosphate acyltransferase (Gpam)
3. LysoPA(a-21:0/0:0) + Docosanoyl-CoA => Coenzyme A + PA(a-21:0/22:0); enzyme: 1-Acyl-sn-glycerol-3-phosphate acyltransferase
4. PA(a-21:0/22:0) + Water => DG(a-21:0/22:0/0:0) + Phosphate; enzyme: Phosphatidate phosphatase
5. DG(a-21:0/22:0/0:0) + Heptadecanoyl-CoA => TG(a-21:0/22:0/17:0) + Coenzyme A; enzyme: Diacylglycerol O-acyltransferase

Proteins
Glycerol-3-phosphate dehydrogenase [NAD(+)], cytoplasmic (Gpd1, P13707)

Metabolites
Anteisoheneicosanoyl-CoA; Coenzyme A; DG(a-21:0/22:0/0:0); Dihydroxyacetone phosphate; Docosanoyl-CoA; Glycerol 3-phosphate; Heptadecanoyl-CoA; Hydrogen Ion; LysoPA(a-21:0/0:0); NAD; NADH; PA(a-21:0/22:0); Phosphate; TG(a-21:0/22:0/17:0); Water